A KEGG organism pathway
Organism: Streptococcus agalactiae 2603 (serotype V) (Prokaryotes > Bacteria > Bacilli > Streptococcus)
Genes are placed on KEGG's reference pathway by orthology. The organism may not use every step.

[Genes]
* SAG1610: amino acid ABC transporter, substrate-binding protein [K02424]
* SAG0290: ABC transporter, substrate-binding protein [K02424]
* SAG1642: ABC transporter, substrate-binding protein [K02424]
* rpoD (SAG1426): RNA polymerase sigma-70 factor [K03086]

This pathway is Flagellar assembly - Streptococcus agalactiae 2603 (serotype V).
KEGG pathway sag02040
Class: Cellular Processes > Cell motility
